Peptidoglycan biosynthesis in Mycobacterium tuberculosis UT205
Subsystem of Path2Models BMID000000142396, a genome-scale metabolic model of Mycobacterium tuberculosis UT205. It holds 14 reactions and 10 genes.
The model assigns no subsystems; reactions are grouped by the KEGG pathway of their KEGG reaction, so a group may be only a fragment of its pathway. Arrows are two-way because the pipeline did not curate directions.

reaction | equation | compartment | EC | gene rule | PMID
UDP-N-acetylmuramoyl-L-alanyl-D-glutamyl-meso-2,6-diaminoheptanedioate:D-alanyl-D-alanine ligase(ADP-forming) | H(+) + UDP-N-acetylmuramoyl-L-alanyl-D-glutamyl-6-carboxy-L-lysyl-D-alanyl-D-alanine + ADP + phosphate ⇌ UDP-N-acetylmuramoyl-L-alanyl-D-gamma-glutamyl-meso-2,6-diaminoheptanedioate(4-) + ATP + D-alanyl-D-alanine | intracellular | 6.3.2.10, 6.3.2.15 | UDA_2157c | -
D-alanine:D-alanine ligase (ADP-forming) | H(+) + D-alanyl-D-alanine + ADP + phosphate ⇌ 2 D-alanine zwitterion + ATP | intracellular | 6.3.2.4 | UDA_2981c | -
UDP-N-acetylmuramoyl-L-alanyl-D-glutamyl-L-lysine:alanyl-D-alanine ligase (ADP-forming) | H(+) + ADP + UDP-N-acetyl-alpha-D-muramoyl-L-alanyl-gamma-D-glutamyl-L-lysyl-D-alanyl-D-alanine + phosphate ⇌ ATP + D-alanyl-D-alanine + UDP-N-acetylmuramoyl-L-alanyl-D-gamma-glutamyl-L-lysine(3-) | intracellular | 6.3.2.10 | UDA_2157c | -
UDP-N-acetylmuramoyl-L-alanyl-D-glutamate:(L)-meso-2,6-diaminoheptanedioate gamma-ligase (ADP-forming) | H(+) + UDP-N-acetylmuramoyl-L-alanyl-D-gamma-glutamyl-meso-2,6-diaminoheptanedioate(4-) + ADP + phosphate ⇌ ATP + meso-2,6-diaminopimelic acid dizwitterion + UDP-N-acetylmuramoyl-L-alanyl-D-glutamate(4-) | intracellular | 6.3.2.13 | UDA_2158c | -
UDP-N-acetylmuramoyl-L-alanine:D-glutamate ligase(ADP-forming) | H(+) + ADP + phosphate + UDP-N-acetylmuramoyl-L-alanyl-D-glutamate(4-) ⇌ UDP-N-acetylmuramoyl-L-alaninate(3-) + ATP + D-glutamate | intracellular | 6.3.2.9 | UDA_2155c | -
UDP-N-acetylmuramate:L-alanine ligase (ADP-forming) | H(+) + UDP-N-acetylmuramoyl-L-alaninate(3-) + ADP + phosphate ⇌ ATP + L-alanine zwitterion + UDP-N-acetyl-alpha-D-muramate | intracellular | 6.3.2.8 | UDA_2152c | -
UDP-N-acetylmuramate:NADP+ oxidoreductase | H(+) + NADH(2-) + UDP-N-acetyl-3-O-(1-carboxylatovinyl)-alpha-D-glucosamine ⇌ UDP-N-acetyl-alpha-D-muramate + NAD(+) | intracellular | 1.1.1.158 | UDA_0482 | -
UDP-N-acetylmuramate:NADP+ oxidoreductase | H(+) + UDP-N-acetyl-3-O-(1-carboxylatovinyl)-alpha-D-glucosamine + NADPH ⇌ NADP(+) + UDP-N-acetyl-alpha-D-muramate | intracellular | 1.1.1.158 | UDA_0482 | -
undecaprenyl-diphosphate phosphohydrolase | H2O + Undecaprenyl diphosphate ⇌ H(+) + ditrans,octacis-undecaprenyl phosphate + phosphate | intracellular | 3.6.1.27 | UDA_2136c | -
UDPMurAc(oyl-L-Ala-D-gamma-Glu-L-Lys-D-Ala-D-Ala):undecaprenyl-phosphate phospho-N-acetylmuramoyl-pentapeptide-transferase | undecaprenyldiphosphonato-N-acetylmuramoyl-L-alanyl-D-gamma-glutamyl-L-lysyl-D-alanyl-D-alanine + UMP(2-) ⇌ UDP-N-acetyl-alpha-D-muramoyl-L-alanyl-gamma-D-glutamyl-L-lysyl-D-alanyl-D-alanine + ditrans,octacis-undecaprenyl phosphate | intracellular | 2.7.8.13 | UDA_2156c | -
UDP-N-acetylmuramoyl-L-alanyl-gamma-D-glutamyl-meso-2,6-diaminopimeloyl-D-alanyl-D-alanine:undecaprenyl-phosphate phospho-N-acetylmuramoyl-pentapeptide-transferase | UDP-N-acetylmuramoyl-L-alanyl-D-glutamyl-6-carboxy-L-lysyl-D-alanyl-D-alanine + ditrans,octacis-undecaprenyl phosphate ⇌ N-acetylmuramoyl-L-alanyl-D-glutamyl-meso-2,6-diaminopimelyl-D-alanyl-D-alanine-diphosphoundecaprenol + UMP(2-) | intracellular | 2.7.8.13 | UDA_2156c | -
UDP-N-acetyl-D-glucosamine:undecaprenyl-diphospho-N-acetylmuramoyl-L-alanyl-gamma-D-glutamyl-meso-2,6-diaminopimeloyl-D-alanyl-D-alanine 4-beta-N-acetylglucosaminlytransferase | H(+) + N-acetylmuramoyl-L-alanyl-D-glutamyl-meso-2,6-diaminopimelyl-D-alanyl-D-alanine-diphosphoundecaprenyl-N-acetylglucosamine + UDP ⇌ N-acetylmuramoyl-L-alanyl-D-glutamyl-meso-2,6-diaminopimelyl-D-alanyl-D-alanine-diphosphoundecaprenol + UDP-N-acetyl-alpha-D-glucosamine(2-) | intracellular | 2.4.1.227 | UDA_2153c | -
Phosphoenolpyruvate:UDP-N-acetyl-D-glucosamine 1-carboxyvinyl-transferase | UDP-N-acetyl-alpha-D-glucosamine(2-) + phosphoenolpyruvate ⇌ UDP-N-acetyl-3-O-(1-carboxylatovinyl)-alpha-D-glucosamine + phosphate | intracellular | 2.5.1.7 | UDA_1315 | -
UDP-N-acetyl-D-glucosamine:N-acetyl-alpha-D-muramyl(oyl-L-Ala-gamma-D-Glu-L-Lys-D-Ala-D-Ala)-diphosphoundecaprenol 4-beta-N-acetylglucosaminlytransferase | H(+) + undecaprenyldiphosphonato-N-acetyl-(N-acetylglucosaminyl)muramoyl-L-alanyl-gamma-D-glutamyl-L-lysyl-D-alanyl-D-alanine + UDP ⇌ undecaprenyldiphosphonato-N-acetylmuramoyl-L-alanyl-D-gamma-glutamyl-L-lysyl-D-alanyl-D-alanine + UDP-N-acetyl-alpha-D-glucosamine(2-) | intracellular | 2.4.1.227 | UDA_2153c | -